One subsystem of Path2Models BMID000000140362, a genome-scale metabolic model of Rhodococcus sp. (strain RHA1): 24 reactions and 54 genes.
The model assigns no subsystems; reactions are grouped by the KEGG pathway of their KEGG reaction, so a group may be only a fragment of its pathway. Arrows are two-way because the pipeline did not curate directions.

1. R03898, EC 4.2.1.35
   H2O + citraconate(2-) ⇌ D-erythro-3-methylmalate(2-)  (intracellular)
   Genes: RHA1_ro00726 or RHA1_ro00727 or RHA1_ro06499 or RHA1_ro06500
   KEGG R03898

2. (2R,3S)-3-methylmalate:NAD+ oxidoreductase, EC 1.1.1.85, 1.1.1.n5
   NADH(2-) + CO(2) + 2-oxobutanoate ⇌ D-erythro-3-methylmalate(2-) + NAD(+)  (intracellular)
   Genes: RHA1_ro00322 or RHA1_ro00984 or RHA1_ro06490
   KEGG R00994

3. L-Valine:NAD+ oxidoreductase(deaminating), EC 1.4.1.23, 1.4.1.9
   H(+) + NADH(2-) + NH4(+) + 3-methyl-2-oxobutanoate ⇌ L-valine zwitterion + H2O + NAD(+)  (intracellular)
   Genes: RHA1_ro01628 or RHA1_ro01147 or RHA1_ro02970 or RHA1_ro04442 or RHA1_ro05465
   KEGG R01434

4. 3-Isopropylmalate:NAD+ oxidoreductase, EC 1.1.1.85
   H(+) + NADH(2-) + (2S)-2-isopropyl-3-oxosuccinate(2-) ⇌ NAD(+) + (2R,3S)-3-isopropylmalate(2-)  (intracellular)
   Genes: RHA1_ro00322 or RHA1_ro00984 or RHA1_ro06490 or MetaCyc_GJJ1_322_MONOMER or MetaCyc_GJJ1_983_MONOMER or MetaCyc_GJJ1_4800_MONOMER or MetaCyc_GJJ1_6487_MONOMER
   KEGG R04426

5. 3-Isopropylmalate hydro-lyase, EC 4.2.1.33
   (2R,3S)-3-isopropylmalate(2-) ⇌ 2-isopropylmaleate(2-) + H2O  (intracellular)
   Genes: RHA1_ro00726 or RHA1_ro00727 or RHA1_ro06499 or RHA1_ro06500 or MetaCyc_GJJ1_726_MONOMER or MetaCyc_GJJ1_727_MONOMER or MetaCyc_GJJ1_6496_MONOMER or MetaCyc_GJJ1_6497_MONOMER
   KEGG R04001

6. 2-Isopropylmalate hydro-lyase, EC 4.2.1.33
   (2S)-2-isopropylmalate(2-) ⇌ 2-isopropylmaleate(2-) + H2O  (intracellular)
   Genes: RHA1_ro00726 or RHA1_ro00727 or RHA1_ro06499 or RHA1_ro06500 or MetaCyc_GJJ1_726_MONOMER or MetaCyc_GJJ1_727_MONOMER or MetaCyc_GJJ1_6496_MONOMER or MetaCyc_GJJ1_6497_MONOMER
   KEGG R03968

7. L-leucine:NAD+ oxidoreductase (deaminating), EC 1.4.1.9
   H(+) + NADH(2-) + NH4(+) + 4-methyl-2-oxopentanoate ⇌ L-leucine zwitterion + H2O + NAD(+)  (intracellular)
   Genes: RHA1_ro01147 or RHA1_ro02970 or RHA1_ro04442
   KEGG R01088

8. L-Leucine:2-oxoglutarate aminotransferase, EC 2.6.1.42, 2.6.1.6, 2.6.1.67
   4-methyl-2-oxopentanoate + L-glutamate ⇌ L-leucine zwitterion + 2-oxoglutarate  (intracellular)
   Genes: RHA1_ro01147 or RHA1_ro02970 or RHA1_ro04442 or MetaCyc_GJJ1_1146_MONOMER or MetaCyc_GJJ1_2968_MONOMER or MetaCyc_GJJ1_4439_MONOMER
   KEGG R01090

9. L-Valine:2-oxoglutarate aminotransferase, EC 2.6.1.42, 2.6.1.6
   3-methyl-2-oxobutanoate + L-glutamate ⇌ L-valine zwitterion + 2-oxoglutarate  (intracellular)
   Genes: RHA1_ro01147 or RHA1_ro02970 or RHA1_ro04442 or RHA1_ro01628 or RHA1_ro05465 or MetaCyc_GJJ1_1146_MONOMER or MetaCyc_GJJ1_2968_MONOMER or MetaCyc_GJJ1_4439_MONOMER
   KEGG R01214

10. L-Isoleucine:2-oxoglutarate aminotransferase, EC 2.6.1.42, 2.6.1.67
   2-oxoglutarate + L-isoleucine zwitterion ⇌ (S)-3-methyl-2-oxovalerate + L-glutamate  (intracellular)
   Genes: RHA1_ro01147 or RHA1_ro02970 or RHA1_ro04442 or MetaCyc_GJJ1_1146_MONOMER or MetaCyc_GJJ1_2968_MONOMER or MetaCyc_GJJ1_4439_MONOMER
   KEGG R02199

11. (R)-2,3-Dihydroxy-3-methylpentanoate hydro-lyase, EC 4.2.1.9
   H2O + (S)-3-methyl-2-oxovalerate ⇌ (2R,3R)-2,3-dihydroxy-3-methylpentanoate  (intracellular)
   Genes: RHA1_ro05087 or RHA1_ro06484 or MetaCyc_GJJ1_5084_MONOMER or MetaCyc_GJJ1_6481_MONOMER
   KEGG R05070

12. (R)-2,3-Dihydroxy-3-methylpentanoate:NADP+ oxidoreductase (isomerizing), EC 1.1.1.86
   H(+) + (R)-3-hydroxy-3-methyl-2-oxopentanoate + NADPH ⇌ (2R,3R)-2,3-dihydroxy-3-methylpentanoate + NADP(+)  (intracellular)
   Genes: RHA1_ro06488
   KEGG R05068

13. (R)-2,3-Dihydroxy-3-methylbutanoate:NADP+ oxidoreductase (isomerizing), EC 1.1.1.86
   H(+) + 3-hydroxy-3-methyl-2-oxobutanoate + NADPH ⇌ NADP(+) + 2,3-dihydroxy-3-methylbutanoate  (intracellular)
   Genes: RHA1_ro06488
   KEGG R04440

14. 2,3-Dihydroxy-3-methylbutanoate hydro-lyase, EC 4.2.1.9
   2,3-dihydroxy-3-methylbutanoate ⇌ H2O + 3-methyl-2-oxobutanoate  (intracellular)
   Genes: RHA1_ro05087 or RHA1_ro06484 or MetaCyc_GJJ1_5084_MONOMER or MetaCyc_GJJ1_6481_MONOMER
   KEGG R01209, R04441

15. acetyl-CoA:3-methyl-2-oxobutanoate C-acetyltransferase (thioester-hydrolysing, carboxymethyl-forming), EC 2.3.3.13, 4.1.3.12
   H2O + acetyl-CoA(4-) + 3-methyl-2-oxobutanoate ⇌ H(+) + CoA + (2S)-2-isopropylmalate(2-)  (intracellular)
   Genes: RHA1_ro04225 or RHA1_ro05165 or MetaCyc_GJJ1_6866_MONOMER or MetaCyc_GJJ1_4222_MONOMER or MetaCyc_GJJ1_5162_MONOMER
   KEGG R01213

16. L-Valine:pyruvate aminotransferase, EC 2.6.1.66
   3-methyl-2-oxobutanoate + L-alanine zwitterion ⇌ L-valine zwitterion + pyruvate  (intracellular)
   Genes: RHA1_ro05465 or RHA1_ro01147 or RHA1_ro01628 or RHA1_ro02970 or RHA1_ro04442
   KEGG R01215

17. pyruvate:2-oxobutanoate acetaldehydetransferase (decarboxylating), EC 2.2.1.6, 4.1.3.18
   H(+) + 2-oxobutanoate + pyruvate ⇌ (S)-2-hydroxy-2-ethyl-3-oxobutanoate + CO(2)  (intracellular)
   Genes: RHA1_ro01259 or RHA1_ro03980 or RHA1_ro04554 or RHA1_ro04562 or RHA1_ro05712 or RHA1_ro06486 or RHA1_ro06487 or MetaCyc_GJJ1_1258_MONOMER or MetaCyc_GJJ1_1352_MONOMER or MetaCyc_GJJ1_3579_MONOMER or MetaCyc_GJJ1_4551_MONOMER or MetaCyc_GJJ1_4559_MONOMER or MetaCyc_GJJ1_5709_MONOMER or MetaCyc_GJJ1_6483_MONOMER or MetaCyc_GJJ1_6484_MONOMER
   KEGG R08648

18. (S)-2-Aceto-2-hydroxybutanoate:NADP+ oxidoreductase (isomerizing), EC 1.1.1.86, 5.4.99.3
   (S)-2-hydroxy-2-ethyl-3-oxobutanoate ⇌ (R)-3-hydroxy-3-methyl-2-oxopentanoate  (intracellular)
   Genes: RHA1_ro06488
   KEGG R05069

19. pyruvate:pyruvate acetaldehydetransferase (decarboxylating), EC 2.2.1.6, 4.1.3.18
   H(+) + 2 pyruvate ⇌ CO(2) + 2-acetyllactate  (intracellular)
   Genes: RHA1_ro01259 or RHA1_ro03980 or RHA1_ro04554 or RHA1_ro04562 or RHA1_ro05712 or RHA1_ro06486 or RHA1_ro06487 or MetaCyc_GJJ1_1258_MONOMER or MetaCyc_GJJ1_1352_MONOMER or MetaCyc_GJJ1_3579_MONOMER or MetaCyc_GJJ1_4551_MONOMER or MetaCyc_GJJ1_4559_MONOMER or MetaCyc_GJJ1_5709_MONOMER or MetaCyc_GJJ1_6483_MONOMER or MetaCyc_GJJ1_6484_MONOMER
   KEGG R00006, R00226

20. 2-Acetolactate methylmutase, EC 1.1.1.86, 5.4.99.3
   3-hydroxy-3-methyl-2-oxobutanoate ⇌ 2-acetyllactate  (intracellular)
   Genes: RHA1_ro06488
   KEGG R03052, R05071

21. R01652, EC 1.1.1.85
   H(+) + (2S)-2-isopropyl-3-oxosuccinate(2-) ⇌ CO(2) + 4-methyl-2-oxopentanoate  (intracellular)
   Genes: RHA1_ro00322 or RHA1_ro00984 or RHA1_ro06490
   KEGG R01652

22. L-Isoleucine:NAD+ oxidoreductase(deaminating), EC 1.4.1.9
   H2O + L-isoleucine zwitterion + NAD(+) ⇌ H(+) + NADH(2-) + NH4(+) + (S)-3-methyl-2-oxovalerate  (intracellular)
   Genes: RHA1_ro01147 or RHA1_ro02970 or RHA1_ro04442
   KEGG R02196

23. L-threonine ammonia-lyase (2-oxobutanoate-forming), EC 4.3.1.19
   NH4(+) + 2-oxobutanoate ⇌ L-threonine zwitterion  (intracellular)
   Genes: RHA1_ro01065 or RHA1_ro01945 or RHA1_ro05846 or MetaCyc_GJJ1_1064_MONOMER or MetaCyc_GJJ1_1943_MONOMER or MetaCyc_GJJ1_5843_MONOMER
   KEGG R00996

24. (R)-2-Methylmalate hydro-lyase, EC 4.2.1.35
   H2O + citraconate(2-) ⇌ D-citramalate(2-)  (intracellular)
   Genes: RHA1_ro00726 or RHA1_ro00727 or RHA1_ro06499 or RHA1_ro06500
   KEGG R03896

Subsystem: Valine, leucine and isoleucine biosynthesis